One subsystem of SRR9205791.asm1 (Gibbons-Lab/2021_microbiome_course_data), a genome-scale metabolic model of an organism or community that the file does not name: 44 reactions and 32 genes.
The model file names no subsystems; reactions are grouped by the subsystem or pathway that their identifiers have in BiGG, VMH, KEGG or MetaCyc, so a group may be only a fragment of its pathway.

- (R)-3-Hydroxyoctanoyl-[acyl-carrier protein] → H2O + Trans-Oct-2-enoyl-[acyl-carrier protein] in the cytosol. 3-hydroxyacyl-[acyl-carrier-protein] dehydratase (n-C8:0) (EC 2.3.1.-, 2.3.1.85, 2.3.1.86, 4.2.1.58, 4.2.1.59, 4.2.1.61), encoded by k141_27_70.
- H+ + Nicotinamide adenine dinucleotide - reduced + Trans-Oct-2-enoyl-[acyl-carrier protein] → Nicotinamide adenine dinucleotide + Octanoyl-ACP (n-C8:0ACP) in the cytosol. Enoyl-[acyl-carrier-protein] reductase (NADH) (n-C8:0) (EC 2.3.1.-), encoded by k141_26_165.
- H2O + Octanoyl-ACP (n-C8:0ACP) → Acyl carrier protein + H+ + Octanoate (n-C8:0) in the cytosol. Fatty-acyl-ACP hydrolase (EC 3.1.2.21), no gene assigned.
- Acyl carrier protein + ATP + Tetradecenoate (n-C14:1) → AMP + Diphosphate + Cis-tetradec-7-enoyl-[acyl-carrier protein] (n-C14:1) in the cytosol. Acyl-[acyl-carrier-protein] synthetase  (n-C14:1) (EC 6.2.1.20), encoded by k141_54_124 or k141_95_56 or (k141_110_17 and k141_95_56).
- Acyl carrier protein + ATP + Hexadecenoate (n-C16:1) → AMP + Cis-hexadec-9-enoyl-[acyl-carrier protein] (n-C16:1) + Diphosphate in the cytosol. Acyl-[acyl-carrier-protein] synthetase  (n-C16:1), encoded by k141_54_124 or k141_95_56 or (k141_110_17 and k141_95_56).
- Acyl carrier protein + ATP + Dodecanoate (n-C12:0) → AMP + Dodecanoyl-ACP (n-C12:0ACP) + Diphosphate in the cytosol. Acyl-[acyl-carrier-protein] synthetase  (n-C12:0) (EC 6.2.1.), encoded by k141_54_124 or k141_95_56 or (k141_110_17 and k141_95_56).
- Acyl carrier protein + ATP + Octanoate (n-C8:0) → AMP + Octanoyl-ACP (n-C8:0ACP) + Diphosphate in the cytosol. Acyl-[acyl-carrier-protein] synthetase  (n-C8:0) (EC 6.2.1.), encoded by k141_54_124 or k141_95_56 or (k141_110_17 and k141_95_56).
- 2 D-Alanine + ATP ⇌ ADP + D-Alanyl-D-alanine + H+ + Phosphate in the cytosol. D-alanine-D-alanine ligase (reversible) (EC 6.3.2.4), encoded by k141_101_39 or k141_16_133 or k141_35_18.
- D-Alanyl-D-alanine + ATP + UDP-N-acetylmuramoyl-L-alanyl-D-gamma-glutamyl-meso-2,6-diaminopimelate → ADP + H+ + Phosphate + UDP-N-acetylmuramoyl-L-alanyl-D-glutamyl-meso-2,6-diaminopimeloyl-D-alanyl-D-alanine in the cytosol. UDP-N-acetylmuramoyl-L-alanyl-D-glutamyl-meso-2,6-diaminopimeloyl-D-alanyl-D-alanine synthetase (EC 6.3.2.10), encoded by k141_59_57.
- Undecaprenyl phosphate + UDP-N-acetylmuramoyl-L-alanyl-D-glutamyl-meso-2,6-diaminopimeloyl-D-alanyl-D-alanine → Undecaprenyl-diphospho-N-acetylmuramoyl-L-alanyl-D-glutamyl-meso-2,6-diaminopimeloyl-D-alanyl-D-alanine + UMP in the cytosol. Phospho-N-acetylmuramoyl-pentapeptide-transferase (meso-2,6-diaminopimelate) (EC 2.7.8.13), encoded by k141_49_20.
- UDP-N-acetyl-D-glucosamine + Undecaprenyl-diphospho-N-acetylmuramoyl-L-alanyl-D-glutamyl-meso-2,6-diaminopimeloyl-D-alanyl-D-alanine → H+ + Undecaprenyl-diphospho-N-acetylmuramoyl-(N-acetylglucosamine)-L-ala-D-glu-meso-2,6-diaminopimeloyl-D-ala-D-ala + UDP in the cytosol. UDP-N-acetylglucosamine-N-acetylmuramyl-(pentapeptide)pyrophosphoryl-undecaprenol N-acetylglucosamine transferase (EC 2.4.1.227), encoded by k141_49_24.
- ATP [cytosol] + Coenzyme A [cytosol] + Decanoate (n-C10:0) [periplasm] + H+ [periplasm] → AMP [cytosol] + Decanoyl-CoA (n-C10:0CoA) [cytosol] + H+ [cytosol] + Diphosphate [cytosol]. Fatty-acid-CoA ligase (decanoate transport via vectoral Co-A coupling), encoded by k141_10_133 or k141_115_41 or k141_3_23 or k141_54_124.
- Decanoyl-CoA (n-C10:0CoA) + H2O → Coenzyme A + Decanoate (n-C10:0) + H+ in the cytosol. Fatty-acid-CoA thioesterase (decanoate) (EC 3.1.2.2), no gene assigned.
- ATP [cytosol] + Coenzyme A [cytosol] + Dodecanoate (n-C12:0) [periplasm] + H+ [periplasm] → AMP [cytosol] + Dodecanoyl-CoA (n-C12:0CoA) [cytosol] + H+ [cytosol] + Diphosphate [cytosol]. Fatty-acid-CoA ligase (dodecanoate transport via vectoral Co-A coupling), encoded by k141_10_133 or k141_115_41 or k141_3_23 or k141_54_124.
- Dodecanoyl-CoA (n-C12:0CoA) + H2O → Coenzyme A + Dodecanoate (n-C12:0) + H+ in the cytosol. Fatty-acid-CoA thioesterase (dodecanoate) (EC 3.1.2.2), no gene assigned.
- ATP [cytosol] + Coenzyme A [cytosol] + H+ [periplasm] + Tetradecanoate (n-C14:0) [periplasm] → AMP [cytosol] + H+ [cytosol] + Diphosphate [cytosol] + Tetradecanoyl-CoA (n-C14:0CoA) [cytosol]. Fatty-acid-CoA ligase (tetradecanoate transport via vectoral Co-A coupling), encoded by k141_10_133 or k141_115_41 or k141_3_23 or k141_54_124.
- H2O + Tetradecanoyl-CoA (n-C14:0CoA) → Coenzyme A + H+ + Tetradecanoate (n-C14:0) in the cytosol. Fatty-acid-CoA thioesterase (tetradecanoate) (EC 3.1.2.2), no gene assigned.
- ATP [cytosol] + Coenzyme A [cytosol] + H+ [periplasm] + Tetradecenoate (n-C14:1) [periplasm] → AMP [cytosol] + H+ [cytosol] + Diphosphate [cytosol] + Tetradecenoyl-CoA (n-C14:1CoA) [cytosol]. Fatty-acid-CoA ligase (tetradecenoate transport via vectoral Co-A coupling), encoded by k141_10_133 or k141_115_41 or k141_3_23 or k141_54_124.
- H2O + Tetradecenoyl-CoA (n-C14:1CoA) → Coenzyme A + H+ + Tetradecenoate (n-C14:1) in the cytosol. Fatty-acid-CoA thioesterase (tetradecenoate), no gene assigned.
- ATP [cytosol] + Coenzyme A [cytosol] + H+ [periplasm] + Hexadecanoate (n-C16:0) [periplasm] → AMP [cytosol] + H+ [cytosol] + Palmitoyl-CoA (n-C16:0CoA) [cytosol] + Diphosphate [cytosol]. Fatty-acid-CoA ligase (hexadecanoate transport via vectoral Co-A coupling), encoded by k141_10_133 or k141_115_41 or k141_3_23 or k141_54_124.
- H2O + Palmitoyl-CoA (n-C16:0CoA) → Coenzyme A + H+ + Hexadecanoate (n-C16:0) in the cytosol. Fatty-acid-CoA thioesterase (hexadecanoate) (EC 3.1.2.2, 3.1.2.22), no gene assigned.
- ATP [cytosol] + Coenzyme A [cytosol] + H+ [periplasm] + Hexadecenoate (n-C16:1) [periplasm] → AMP [cytosol] + H+ [cytosol] + Hexadecenoyl-CoA (n-C16:1CoA) [cytosol] + Diphosphate [cytosol]. Fatty-acid-CoA ligase (hexadecenoate transport via vectoral Co-A coupling), encoded by k141_10_133 or k141_115_41 or k141_3_23 or k141_54_124.
- H2O + Hexadecenoyl-CoA (n-C16:1CoA) → Coenzyme A + H+ + Hexadecenoate (n-C16:1) in the cytosol. Fatty-acid-CoA thioesterase (hexadecenoate), no gene assigned.
- ATP [cytosol] + Coenzyme A [cytosol] + H+ [periplasm] + Octadecanoate (n-C18:0) [periplasm] → AMP [cytosol] + H+ [cytosol] + Diphosphate [cytosol] + Stearoyl-CoA (n-C18:0CoA) [cytosol]. Fatty-acid-CoA ligase (octadecanoate transport via vectoral Co-A coupling), encoded by k141_10_133 or k141_115_41 or k141_3_23 or k141_54_124.
- H2O + Stearoyl-CoA (n-C18:0CoA) → Coenzyme A + H+ + Octadecanoate (n-C18:0) in the cytosol. Fatty-acid-CoA thioesterase (octadecanoate) (EC 3.1.2.2), no gene assigned.
- ATP [cytosol] + Coenzyme A [cytosol] + H+ [periplasm] + Octadecenoate (n-C18:1) [periplasm] → AMP [cytosol] + H+ [cytosol] + Octadecenoyl-CoA (n-C18:1CoA) [cytosol] + Diphosphate [cytosol]. Fatty-acid-CoA ligase (octadecenoate transport via vectoral Co-A coupling), encoded by k141_10_133 or k141_115_41 or k141_3_23 or k141_54_124.
- ATP [cytosol] + Coenzyme A [cytosol] + H+ [periplasm] + Hexanoate (n-C6:0) [periplasm] → AMP [cytosol] + H+ [cytosol] + Hexanoyl-CoA (n-C6:0CoA) [cytosol] + Diphosphate [cytosol]. Fatty-acid-CoA ligase (hexanoate transport via vectoral Co-A coupling), encoded by k141_10_133 or k141_115_41 or k141_3_23 or k141_54_124.
- H2O + Hexanoyl-CoA (n-C6:0CoA) → Coenzyme A + H+ + Hexanoate (n-C6:0) in the cytosol. Fatty-acid-CoA thioesterase (hexanoate), no gene assigned.
- ATP [cytosol] + Coenzyme A [cytosol] + H+ [periplasm] + Octanoate (n-C8:0) [periplasm] → AMP [cytosol] + H+ [cytosol] + Octanoyl-CoA (n-C8:0CoA) [cytosol] + Diphosphate [cytosol]. Fatty-acid-CoA ligase (octanoate transport via vectoral Co-A coupling), encoded by k141_10_133 or k141_115_41 or k141_3_23 or k141_54_124.
- Acetyl-CoA + D-Glucosamine 1-phosphate → N-Acetyl-D-glucosamine 1-phosphate + Coenzyme A + H+ in the cytosol. Glucosamine-1-phosphate N-acetyltransferase (EC 2.3.1.157, 2.3.1.4), encoded by k141_10_158 or k141_16_121 or k141_72_8.
- N-Acetyl-D-glucosamine 1-phosphate + H+ + UTP → Diphosphate + UDP-N-acetyl-D-glucosamine in the cytosol. UDP-N-acetylglucosamine diphosphorylase (EC 2.7.7.23), encoded by k141_10_158 or k141_16_121 or k141_72_8.
- Phosphoenolpyruvate + UDP-N-acetyl-D-glucosamine → Phosphate + UDP-N-acetyl-3-O-(1-carboxyvinyl)-D-glucosamine in the cytosol. UDP-N-acetylglucosamine 1-carboxyvinyltransferase (EC 2.5.1.7), encoded by k141_35_64.
- H+ + Nicotinamide adenine dinucleotide phosphate - reduced + UDP-N-acetyl-3-O-(1-carboxyvinyl)-D-glucosamine → Nicotinamide adenine dinucleotide phosphate + UDP-N-acetylmuramate in the cytosol. UDP-N-acetylenolpyruvoylglucosamine reductase (EC 1.3.1.98), encoded by k141_16_25.
- L-Alanine + ATP + UDP-N-acetylmuramate → ADP + H+ + Phosphate + UDP-N-acetylmuramoyl-L-alanine in the cytosol. UDP-N-acetylmuramoyl-L-alanine synthetase (EC 6.3.2.8), encoded by k141_49_22 or k141_49_26.
- ATP + D-Glutamate + UDP-N-acetylmuramoyl-L-alanine → ADP + H+ + Phosphate + UDP-N-acetylmuramoyl-L-alanyl-D-glutamate in the cytosol. UDP-N-acetylmuramoyl-L-alanyl-D-glutamate synthetase (EC 6.3.2.9), encoded by k141_49_22.
- Meso-2,6-Diaminoheptanedioate + ATP + UDP-N-acetylmuramoyl-L-alanyl-D-glutamate → ADP + H+ + Phosphate + UDP-N-acetylmuramoyl-L-alanyl-D-gamma-glutamyl-meso-2,6-diaminopimelate in the cytosol. UDP-N-acetylmuramoyl-L-alanyl-D-glutamyl-meso-2,6-diaminopimelate synthetase (EC 6.3.2.13), encoded by k141_49_19.
- D-Glucose 1-phosphate + H+ + UTP → Diphosphate + UDPglucose in the cytosol. UTP-glucose-1-phosphate uridylyltransferase (irreversible) (EC 2.7.7.64, 2.7.7.9), encoded by k141_10_171 or k141_72_8.
- D-Fructose 6-phosphate + L-Glutamine → D-Glucosamine 6-phosphate + L-Glutamate in the cytosol. Glutamine-fructose-6-phosphate transaminase (EC 2.6.1.16), encoded by k141_43_19.
- D-Glucosamine 1-phosphate ⇌ D-Glucosamine 6-phosphate in the cytosol. Phosphoglucosamine mutase (EC 5.4.2.10), encoded by k141_26_172 or k141_37_10.
- D-Glutamate ⇌ L-Glutamate in the cytosol. Glutamate racemase (EC 5.1.1.3), encoded by k141_101_30.
- GDP + H+ + D-Mannose 1-phosphate → GDP-D-mannose + Phosphate in the cytosol. Mannose-1-phosphate guanylyltransferase (GDP) (EC 2.7.7.22), encoded by k141_10_171 or k141_3_22 or k141_43_23.
- H2O + 1D-myo-Inositol 1-phosphate → Myo-Inositol + Phosphate in the cytosol. Myo-inositol 1-phosphatase (EC 3.1.3.25), encoded by k141_3_42.
- H2O + Undecaprenyl diphosphate → H+ + Phosphate + Undecaprenyl phosphate in the cytosol. Undecaprenyl-diphosphatase, encoded by k141_45_9 or k141_63_57.
- H2O + Undecaprenyl diphosphate → H+ + Phosphate + Undecaprenyl phosphate in the extracellular space. Undecaprenyl-diphosphatase (periplasm), encoded by k141_63_57.

Genes: k141_27_70, k141_54_124, k141_95_56, k141_110_17, k141_101_39, k141_16_133, k141_35_18, k141_26_165, k141_10_133, k141_115_41, k141_3_23, k141_10_158, k141_16_121, k141_72_8, k141_10_171, k141_43_19, k141_101_30, k141_3_22, k141_43_23, k141_3_42, k141_49_20, k141_26_172, k141_37_10, k141_49_19, k141_35_64, k141_49_24, k141_49_22, k141_49_26, k141_16_25, k141_45_9, k141_63_57, k141_59_57

Subsystem: Cell Envelope Biosynthesis